One subsystem of GCF_964252575.1 (pascalaldo/bigg_models_data), a genome-scale metabolic model of an organism or community that the file does not name: 10 reactions and 13 genes.
The model file names no subsystems; reactions are grouped by the subsystem or pathway that their identifiers have in BiGG, VMH, KEGG or MetaCyc, so a group may be only a fragment of its pathway.

1. Phosphoribosylpyrophosphate synthetase, EC 2.7.6.1
   ATP + Alpha-D-Ribose 5-phosphate <=> AMP + H+ + 5-Phospho-alpha-D-ribose 1-diphosphate  (cytosol)
   Genes: CLOINNGCF_964252575_04585

2. ATP phosphoribosyltransferase, EC 2.4.2.17
   ATP + 5-Phospho-alpha-D-ribose 1-diphosphate => Diphosphate + 1-(5-Phosphoribosyl)-ATP  (cytosol)
   Genes: CLOINNGCF_964252575_07445

3. Phosphoribosyl-ATP pyrophosphatase, EC 3.6.1.31
   H2O + 1-(5-Phosphoribosyl)-ATP => H+ + Diphosphate + 1-(5-Phosphoribosyl)-AMP  (cytosol)
   Genes: CLOINNGCF_964252575_07405

4. Phosphoribosyl-AMP cyclohydrolase, EC 3.5.4.19
   H2O + 1-(5-Phosphoribosyl)-AMP => 1-(5-Phosphoribosyl)-5-[(5-phosphoribosylamino)methylideneamino]imidazole-4-carboxamide  (cytosol)
   Genes: CLOINNGCF_964252575_07405 or CLOINNGCF_964252575_07410

5. 1-(5-phosphoribosyl)-5-[(5-phosphoribosylamino)methylideneamino)imidazole-4-carboxamide isomerase, EC 5.3.1.16
   1-(5-Phosphoribosyl)-5-[(5-phosphoribosylamino)methylideneamino]imidazole-4-carboxamide <=> 5-[(5-phospho-1-deoxyribulos-1-ylamino)methylideneamino]-1-(5-phosphoribosyl)imidazole-4-carboxamide  (cytosol)
   Genes: CLOINNGCF_964252575_07420

6. Imidazole-glycerol-3-phosphate synthase, EC 2.4.2.-, 4.1.3.-
   L-Glutamine + 5-[(5-phospho-1-deoxyribulos-1-ylamino)methylideneamino]-1-(5-phosphoribosyl)imidazole-4-carboxamide => 5-Amino-1-(5-Phospho-D-ribosyl)imidazole-4-carboxamide + D-erythro-1-(Imidazol-4-yl)glycerol 3-phosphate + L-Glutamate + H+  (cytosol)
   Genes: CLOINNGCF_964252575_07415 or (CLOINNGCF_964252575_07415 and CLOINNGCF_964252575_07425)

7. Imidazoleglycerol-phosphate dehydratase, EC 4.2.1.19
   D-erythro-1-(Imidazol-4-yl)glycerol 3-phosphate => H2O + 3-(Imidazol-4-yl)-2-oxopropyl phosphate  (cytosol)
   Genes: CLOINNGCF_964252575_07430

8. Histidinol-phosphate transaminase, EC 2.6.1.9
   L-Glutamate + 3-(Imidazol-4-yl)-2-oxopropyl phosphate => 2-Oxoglutarate + L-Histidinol phosphate  (cytosol)
   Genes: CLOINNGCF_964252575_07435

9. Histidinol-phosphatase, EC 3.1.3.15
   H2O + L-Histidinol phosphate => L-Histidinol + Phosphate  (cytosol)
   Genes: CLOINNGCF_964252575_07430 or CLOINNGCF_964252575_07805 or CLOINNGCF_964252575_14945 or CLOINNGCF_964252575_18040

10. Histidinol dehydrogenase, EC 1.1.1.23
   H2O + L-Histidinol + 2 NAD+ => 3 H+ + L-Histidine + 2 NADH  (cytosol)
   Genes: CLOINNGCF_964252575_07440

Genes: CLOINNGCF_964252575_07445, CLOINNGCF_964252575_07440, CLOINNGCF_964252575_07430, CLOINNGCF_964252575_07805, CLOINNGCF_964252575_14945, CLOINNGCF_964252575_18040, CLOINNGCF_964252575_07435, CLOINNGCF_964252575_07415, CLOINNGCF_964252575_07425, CLOINNGCF_964252575_07405, CLOINNGCF_964252575_07410, CLOINNGCF_964252575_07420, CLOINNGCF_964252575_04585

Subsystem: Histidine metabolism